# Arginine and proline metabolism - Bacillus velezensis TrigoCor1448
KEGG pathway bamt00330
Organism: Bacillus velezensis TrigoCor1448 (Prokaryotes > Bacteria > Bacilli > Bacillus)
Genes are placed on KEGG's reference pathway by orthology. The organism may not use every step.
Class: Metabolism > Amino acid metabolism

[Polyamine biosynthesis, arginine => agmatine => putrescine => spermidine (module M00133, complete in this genome)]
Step 1: L-Arginine => Agmatine. L-Arginine <=> Agmatine + CO2 (R00566, EC 4.1.1.19). Catalysed by arginine decarboxylase: AJ82_08310.
Step 2: Agmatine => Putrescine. Agmatine + H2O <=> Putrescine + Urea (R01157, EC 3.5.3.11). Catalysed by agmatinase: AJ82_19535.
Step 3: New starting compound: S-Adenosyl-L-methionine => S-Adenosylmethioninamine. S-Adenosyl-L-methionine + H+ <=> S-Adenosylmethioninamine + CO2 (R00178, EC 4.1.1.50). Catalysed by S-adenosylmethionine decarboxylase: AJ82_14730.
Step 4: S-Adenosylmethioninamine + Putrescine => Spermidine. S-Adenosylmethioninamine + Putrescine <=> 5'-Methylthioadenosine + Spermidine (R01920, EC 2.5.1.16). Catalysed by spermidine synthase: AJ82_19540.

[Proline metabolism (module M00972, complete in this genome)]
Step 1: L-Ornithine <=> L-Glutamate 5-semialdehyde. L-Ornithine + 2-Oxoglutarate <=> L-Glutamate 5-semialdehyde + L-Glutamate (R00667, EC 2.6.1.13). Catalysed by ornithine--oxo-acid transaminase: rocD (AJ82_20990).
Step 2: L-Glutamate 5-semialdehyde <=> (S)-1-Pyrroline-5-carboxylate. L-Glutamate 5-semialdehyde <=> (S)-1-Pyrroline-5-carboxylate + H2O (R03314). Non-enzymatic.
Step 3: (S)-1-Pyrroline-5-carboxylate <=> L-Proline. L-Proline + NAD+ <=> (S)-1-Pyrroline-5-carboxylate + NADH + H+ (R01248, EC 1.5.1.2). Catalysed by pyrroline-5-carboxylate reductase: AJ82_10600, AJ82_12435. Alternatively: L-Proline + NADP+ <=> (S)-1-Pyrroline-5-carboxylate + NADPH + H+ (R01251, EC 1.5.1.2). Catalysed by pyrroline-5-carboxylate reductase: AJ82_10600, AJ82_12435.
Step 4: L-Proline => (S)-1-Pyrroline-5-carboxylate. L-Proline + Quinone <=> (S)-1-Pyrroline-5-carboxylate + Hydroquinone (R01253, EC 1.5.5.2). Catalysed by proline dehydrogenase: AJ82_01885, AJ82_16960.

[Proline biosynthesis, glutamate => proline (module M00015, complete in this genome)]
Step 1: L-Glutamate => L-Glutamyl 5-phosphate. ATP + L-Glutamate <=> ADP + L-Glutamyl 5-phosphate (R00239, EC 2.7.2.11). Catalysed by glutamate 5-kinase: AJ82_07405, AJ82_10595.
Step 2: L-Glutamyl 5-phosphate => L-Glutamate 5-semialdehyde. L-Glutamate 5-semialdehyde + Orthophosphate + NADP+ <=> L-Glutamyl 5-phosphate + NADPH + H+ (R03313, EC 1.2.1.41). Catalysed by glutamate-5-semialdehyde dehydrogenase: AJ82_07410.
Step 3: L-Glutamate 5-semialdehyde <=> (S)-1-Pyrroline-5-carboxylate. L-Glutamate 5-semialdehyde <=> (S)-1-Pyrroline-5-carboxylate + H2O (R03314). Non-enzymatic.
Step 4: (S)-1-Pyrroline-5-carboxylate <=> L-Proline. Reaction R01251 (AJ82_10600, AJ82_12435), as in step 3 of module M00972.

[Further reactions]
  N4-Acetylaminobutanal => 4-Acetamidobutanoate. N4-Acetylaminobutanal + NAD+ + H2O <=> 4-Acetamidobutanoate + NADH + H+ (R05050, EC 1.2.1.3). Catalysed by aldehyde dehydrogenase (NAD+): AJ82_10825, AJ82_15095, AJ82_20805.
  L-Glutamate 5-semialdehyde => L-Glutamate. L-Glutamate 5-semialdehyde + NADP+ + H2O <=> L-Glutamate + NADPH + H+ (R13148, EC 1.2.1.88). Catalysed by 1-pyrroline-5-carboxylate dehydrogenase: AJ82_01890, AJ82_19750.
  L-Arginine => L-Ornithine. L-Arginine + H2O <=> L-Ornithine + Urea (R00551, EC 3.5.3.1). Catalysed by arginase: AJ82_20980.
  N(omega)-Hydroxyarginine => Nitric oxide. 2 N(omega)-Hydroxyarginine + Reduced flavodoxin + 2 Oxygen <=> 2 L-Citrulline + 2 Nitric oxide + Oxidized flavodoxin + 2 H2O (R11713, EC 1.14.14.47). Catalysed by nitric-oxide synthase, bacterial: AJ82_04375.
  L-Arginine => N(omega)-Hydroxyarginine. 2 L-Arginine + 2 Reduced flavodoxin + 2 Oxygen <=> 2 N(omega)-Hydroxyarginine + 2 Oxidized flavodoxin + 2 H2O (R11712, EC 1.14.14.47). Catalysed by nitric-oxide synthase, bacterial: AJ82_04375.
  4-Aminobutyraldehyde => 4-Aminobutanoate. 4-Aminobutyraldehyde + NADP+ + H2O <=> 4-Aminobutanoate + NADPH + H+ (R01986, EC 1.2.1.3). Catalysed by aldehyde dehydrogenase (NAD+): AJ82_10825, AJ82_15095, AJ82_20805.
  4-Aminobutyraldehyde => 4-Aminobutanoate. 4-Aminobutyraldehyde + NAD+ + H2O <=> 4-Aminobutanoate + NADH + H+ (R02549, EC 1.2.1.3). Catalysed by aldehyde dehydrogenase (NAD+): AJ82_10825, AJ82_15095, AJ82_20805.
  Putrescine => N-Acetylputrescine. Acetyl-CoA + Putrescine <=> CoA + N-Acetylputrescine (R01154, EC 2.3.1.57). Catalysed by diamine N-acetyltransferase: AJ82_03370.
  L-Glutamate 5-semialdehyde => L-Glutamate. L-Glutamate 5-semialdehyde + NAD+ + H2O <=> L-Glutamate + NADH + H+ (R00245, EC 1.2.1.88). Catalysed by 1-pyrroline-5-carboxylate dehydrogenase: AJ82_01890, AJ82_19750.
  (S)-1-Pyrroline-5-carboxylate => L-Glutamate. (S)-1-Pyrroline-5-carboxylate + NAD+ + 2 H2O <=> L-Glutamate + NADH + H+ (R00707, EC 1.2.1.88). Catalysed by 1-pyrroline-5-carboxylate dehydrogenase: AJ82_01890, AJ82_19750.
  L-1-Pyrroline-3-hydroxy-5-carboxylate => Hydroxyproline. Hydroxyproline + NAD+ <=> L-1-Pyrroline-3-hydroxy-5-carboxylate + NADH + H+ (R03291, EC 1.5.1.2). Catalysed by pyrroline-5-carboxylate reductase: AJ82_10600, AJ82_12435.
  L-1-Pyrroline-3-hydroxy-5-carboxylate => Hydroxyproline. Hydroxyproline + NADP+ <=> L-1-Pyrroline-3-hydroxy-5-carboxylate + NADPH + H+ (R03293, EC 1.5.1.2). Catalysed by pyrroline-5-carboxylate reductase: AJ82_10600, AJ82_12435.
  L-4-Hydroxyglutamate semialdehyde => L-erythro-4-Hydroxyglutamate. L-erythro-4-Hydroxyglutamate + NADH + H+ <=> L-4-Hydroxyglutamate semialdehyde + NAD+ + H2O (R05051, EC 1.2.1.88). Catalysed by 1-pyrroline-5-carboxylate dehydrogenase: AJ82_01890, AJ82_19750.
  L-erythro-4-Hydroxyglutamate => (4R)-4-Hydroxy-2-oxoglutarate. L-erythro-4-Hydroxyglutamate + 2-Oxoglutarate <=> (4R)-4-Hydroxy-2-oxoglutarate + L-Glutamate (R05052, EC 2.6.1.1). Catalysed by aspartate aminotransferase: AJ82_11655; aspartate aminotransferase: AJ82_05480.
  L-erythro-4-Hydroxyglutamate => (4R)-4-Hydroxy-2-oxoglutarate. D-Aspartate + (4R)-4-Hydroxy-2-oxoglutarate <=> Oxaloacetate + L-erythro-4-Hydroxyglutamate (R05053, EC 2.6.1.21). Catalysed by D-alanine transaminase: AJ82_05540.
  L-1-Pyrroline-3-hydroxy-5-carboxylate => L-erythro-4-Hydroxyglutamate. L-1-Pyrroline-3-hydroxy-5-carboxylate + NAD+ + 2 H2O <=> L-erythro-4-Hydroxyglutamate + NADH + H+ (R04444, EC 1.2.1.88). Catalysed by 1-pyrroline-5-carboxylate dehydrogenase: AJ82_01890, AJ82_19750.
  L-1-Pyrroline-3-hydroxy-5-carboxylate => L-erythro-4-Hydroxyglutamate. L-1-Pyrroline-3-hydroxy-5-carboxylate + NADP+ + 2 H2O <=> L-erythro-4-Hydroxyglutamate + NADPH + H+ (R04445, EC 1.2.1.88). Catalysed by 1-pyrroline-5-carboxylate dehydrogenase: AJ82_01890, AJ82_19750.

[Modules complete in this genome]
  Polyamine biosynthesis, arginine => agmatine => putrescine => spermidine (M00133)
  Proline biosynthesis, glutamate => proline (M00015)
  Proline degradation, proline => glutamate (M00970)
  Proline metabolism (M00972)
